L-rhamnose degradation I in an organism or community that the file does not name
Subsystem of filtered-Reactions.tbl (DriesClose/Validation-PaRMMoSaHN), a genome-scale metabolic model of an organism or community that the file does not name. It holds 7 reactions and 4 genes.

- ATP + L-Lyxulose → H+ + ADP + L-Xylulose 1-phosphate in the cytosol. ATP:L-xylulose 1-phosphotransferase (EC 2.7.1.5), encoded by OCPOBL_25105 or OCPOBL_27080.
- L-Xylulose 1-phosphate ⇌ Glycerone-phosphate + Glycolaldehyde in the cytosol. L-xylulose 1-phosphate glycolaldehyde-lyase (glycerone-phosphate-forming) (EC 4.1.2.19), encoded by OCPOBL_25115.
- L-Rhamnulose 1-phosphate ⇌ Glycerone-phosphate + L-Lactaldehyde in the cytosol. L-Rhamnulose-1-phosphate lactaldehyde-lyase (EC 4.1.2.19), encoded by OCPOBL_25115.
- L-Rhamnose ⇌ L-Rhamnulose in the cytosol. L-Rhamnose ketol-isomerase (EC 5.3.1.14), encoded by OCPOBL_25110.
- ATP + L-Rhamnulose → H+ + ADP + L-Rhamnulose 1-phosphate in the cytosol. ATP:L-rhamnulose 1-phosphotransferase (EC 2.7.1.5), encoded by OCPOBL_25105 or OCPOBL_27080.
- beta-L-Rhamnose ⇌ L-Rhamnulose in the cytosol. L-Rhamnose ketol-isomerase (EC 5.3.1.14), encoded by OCPOBL_25110.
- alpha-L-Rhamnose ⇌ L-Rhamnulose in the cytosol. L-Rhamnose ketol-isomerase (EC 5.3.1.14), encoded by OCPOBL_25110.

Genes: OCPOBL_25115, OCPOBL_25105, OCPOBL_27080, OCPOBL_25110